Histidine metabolism in Lactobacillus sp. HMSC073B09
Subsystem of Lactobacillus sp. HMSC073B09 (Tjmoutinho/Lactobacillus), a genome-scale metabolic model of Lactobacillus sp. HMSC073B09. It holds 15 reactions and 15 genes.
The model file names no subsystems; reactions are grouped by the subsystem or pathway that their identifiers have in BiGG, VMH, KEGG or MetaCyc, so a group may be only a fragment of its pathway.

- 2-Oxoglutarate + L-histidinol-phosphate ⇌ L-Glutamate + imidazole acetol-phosphate in the cytosol. 5-Amino-2-oxopentanoate:2-oxoglutarate aminotransferase (EC 2.6.1.9), encoded by 1739438_._3_._peg_._1182 or 1739438_._3_._peg_._1193.
- H2O + N-Formyl-L-glutamate ⇌ L-Glutamate + Formate in the cytosol. N-Formyl-L-glutamate amidohydrolase (EC 3.5.1.68), encoded by 1739438_._3_._peg_._2143.
- L-Glutamate + Formamide → H2O + N-Formimino-L-glutamate in the cytosol. N-Formimino-L-glutamate formiminohydrolase (EC 3.5.3.8), encoded by 1739438_._3_._peg_._2849.
- L-Glutamate + 5-Formiminotetrahydrofolate ⇌ Tetrahydrofolate + N-Formimino-L-glutamate in the cytosol. 5-Formiminotetrahydrofolate:L-glutamate N-formiminotransferase (EC 2.1.2.5), encoded by 1739438_._3_._peg_._2218.
- H2O + N-Formyl-L-aspartate ⇌ L-Aspartate + Formate in the cytosol. N-Formyl-L-aspartate amidohydrolase (EC 3.5.1.15, 3.5.1.8), encoded by 1739438_._3_._peg_._2381.
- ATP + PRPP → PPi + H+ + Phosphoribosyl-ATP in the cytosol. 1-(5-phospho-D-ribosyl)-ATP:diphosphate phospho-alpha-D-ribosyl-transferase (EC 2.4.2.17), encoded by 1739438_._3_._peg_._1183.
- H2O + Phosphoribosyl-ATP → PPi + 2 H+ + Phosphoribosyl-AMP in the cytosol. Phosphoribosyl-ATP pyrophosphohydrolase (EC 3.6.1.31), encoded by (1739438_._3_._peg_._1191 or 1739438_._3_._peg_._1192) and 1739438_._3_._peg_._1191.
- H2O + Phosphoribosyl-AMP ⇌ phosphoribosylformiminoaicar-phosphate in the cytosol. 1-(5-phospho-D-ribosyl)-AMP 1,6-hydrolase (EC 3.5.4.19), encoded by (1739438_._3_._peg_._1191 or 1739438_._3_._peg_._1192) and 1739438_._3_._peg_._1191.
- H+ + phosphoribosylformiminoaicar-phosphate ⇌ phosphoribulosylformimino-AICAR-phosphate in the cytosol. N-(5'-Phospho-D-ribosylformimino)-5-amino-1- (5''-phospho-D-ribosyl)-4-imidazolecarboxamide ketol-isomerase (EC 5.3.1.16), encoded by 1739438_._3_._peg_._1189.
- L-Glutamine + phosphoribulosylformimino-AICAR-phosphate → L-Glutamate + 2 H+ + D-erythro-imidazol-glycerol-phosphate + AICAR in the cytosol. Imidazole-glycerol-3-phosphate synthase (EC 2.4.2.-, 4.1.3.-, 4.3.2.10), encoded by 1739438_._3_._peg_._1190.
- D-erythro-imidazol-glycerol-phosphate → H2O + imidazole acetol-phosphate in the cytosol. D-erythro-1-(Imidazol-4-yl)glycerol 3-phosphate hydro-lyase (EC 4.2.1.19), encoded by 1739438_._3_._peg_._1187.
- H2O + L-histidinol-phosphate → Phosphate + L-Histidinol in the cytosol. L-Histidinol-phosphate phosphohydrolase (EC 3.1.3.15), encoded by 1739438_._3_._peg_._2673.
- NAD + L-Histidinol ⇌ NADH + H+ + L-Histidinal in the cytosol. L-Histidinol:NAD+ oxidoreductase (EC 1.1.1.23), encoded by 1739438_._3_._peg_._1185 or 1739438_._3_._peg_._1185.
- H2O + NAD + L-Histidinal → NADH + 2 H+ + L-Histidine in the cytosol. L-Histidinal:NAD+ oxidoreductase (EC 1.1.1.23), encoded by 1739438_._3_._peg_._1185 or 1739438_._3_._peg_._1185.
- H2O + Anserine ⇌ beta-Alanine + 1-Methylhistidine in the cytosol. beta-Alanyl-N(pai)-methyl-L-histidine hydrolase (EC 3.4.13.20, 3.4.13.5), encoded by 1739438_._3_._peg_._308.